# Vancomycin resistance - Xanthomonas sp. GW
KEGG pathway xag01502
Organism: Xanthomonas sp. GW (Prokaryotes > Bacteria > other Gammaproteobacteria > Xanthomonas)
Derived from the reference map by orthology, which does not show that the pathway is active here.
Class: Human Diseases > Drug resistance: antimicrobial

Genes
HEP73_00541: D-alanyl-D-alanine dipeptidase [K08641; EC 3.4.13.22]
HEP73_00283: D-alanine--D-alanine ligase [K01921; EC 6.3.2.4]
HEP73_03548: D-alanine--D-alanine ligase [K01921; EC 6.3.2.4]
HEP73_03771: alanine racemase [K01775; EC 5.1.1.1]
HEP73_03553: UDP-N-acetylmuramoylalanyl-D-glutamyl-2,6-diaminopimelate--D-alanyl-D-alanine ligase [K01929; EC 6.3.2.10]
mraY (HEP73_03552): phospho-N-acetylmuramoyl-pentapeptide-transferase [K01000; EC 2.7.8.13]
HEP73_03550: undecaprenyldiphospho-muramoylpentapeptide beta-N-acetylglucosaminyltransferase [K02563; EC 2.4.1.227]
HEP73_03107: peptidase [K07260; EC 3.4.17.14]
